Peptidoglycan Metabolism in Lactococcus cremoris subsp. cremoris MG1363
Subsystem of iNF517_standlized (Lactobacillus_reuteri_MM41A_GEM), a genome-scale metabolic model of Lactococcus cremoris subsp. cremoris MG1363. It holds 3 reactions and 3 genes.
The model file names no subsystems; reactions are grouped by the subsystem or pathway that their identifiers have in BiGG, VMH, KEGG or MetaCyc, so a group may be only a fragment of its pathway.

1. UDP N acetylmuramoyl L alanyl D glutamyl L lysyl D alanyl D alanine synthetase alpha glutamate, EC 6.3.2.10, 6.3.2.4
   D-Alanyl-D-alanine + ATP + UDP-N-acetylmuramoyl-L-alanyl-D-glutamyl-L-lysine => ADP + Phosphate + UDP-N-acetylmuramoyl-L-alanyl-D-glutamyl-L-lysyl-D-alanyl-D-alanine  (cytosol)
   Genes: LLMG_RS01860

2. Phospho N acetylmuramoyl pentapeptide transferase alpha glutamate, EC 2.7.8.13
   UDP-N-acetylmuramoyl-L-alanyl-D-glutamyl-L-lysyl-D-alanyl-D-alanine + Undecaprenyl phosphate => Undecaprenyl-diphospho-N-acetylmuramoyl-L-alanyl-D-glutamyl-L-lysyl-D-alanyl-D-alanine + UMP  (cytosol)
   Genes: LLMG_RS08440

3. UDP N acetylglucosamine N acetylmuramyl pentapeptide pyrophosphoryl undecaprenol N acetylglucosamine transferase, EC 2.4.1.227
   Undecaprenyl-diphospho-N-acetylmuramoyl-L-alanyl-D-glutamyl-L-lysyl-D-alanyl-D-alanine + UDP-N-acetyl-D-glucosamine => H+ + Undecaprenyl-diphospho-N-acetylmuramoyl-(N-acetylglucosamine)-L-alanyl-D-glutamyl-L-lysyl-D-alanyl-D-alanine + UDP  (cytosol)
   Genes: LLMG_RS04660

Genes: LLMG_RS08440, LLMG_RS04660, LLMG_RS01860